Pathway: Metabolic pathways - Vanessa cardui (painted lady) (part 1 of 9)
KEGG pathway vcd01100
Organism: Vanessa cardui (painted lady) (Eukaryotes > Animals > Insects > Lepidoptera)
Genes are placed on KEGG's reference pathway by orthology. The organism may not use every step.
Class: Pathway map

[Fatty acid biosynthesis, elongation (module M00083, complete in this genome)]
1) Acetyl-[acyl-carrier protein] + Malonyl-[acyl-carrier protein] <=> Acetoacetyl-[acp]. Acetyl-[acyl-carrier protein] + Malonyl-[acyl-carrier protein] <=> Acetoacetyl-[acp] + CO2 + Acyl-carrier protein (R04355, EC 2.3.1.179, 2.3.1.85). Catalysed by fatty acid synthase, animal type: LOC124532760 (124532760), LOC124532761 (124532761), LOC124532762 (124532762), LOC124532873 (124532873), LOC124533031 (124533031), LOC124533109 (124533109), LOC124533124 (124533124), LOC124533125 (124533125), LOC124533251 (124533251), LOC124533280 (124533280), LOC124533296 (124533296), FASN1 (124536275); 3-oxoacyl-[acyl-carrier-protein] synthase II: LOC124533413 (124533413).
2) Acetoacetyl-[acp] <=> (3R)-3-Hydroxybutanoyl-[acyl-carrier protein]. (3R)-3-Hydroxybutanoyl-[acyl-carrier protein] + NADP+ <=> Acetoacetyl-[acp] + NADPH + H+ (R04533, EC 2.3.1.85). Catalysed by fatty acid synthase, animal type: LOC124532760, LOC124532761, LOC124532762, LOC124532873, LOC124533031, LOC124533109, LOC124533124, LOC124533125, LOC124533251, LOC124533280, LOC124533296, FASN1.
3) (3R)-3-Hydroxybutanoyl-[acyl-carrier protein] <=> But-2-enoyl-[acyl-carrier protein]. (3R)-3-Hydroxybutanoyl-[acyl-carrier protein] <=> But-2-enoyl-[acyl-carrier protein] + H2O (R04428, EC 2.3.1.85). Catalysed by fatty acid synthase, animal type: LOC124532760, LOC124532761, LOC124532762, LOC124532873, LOC124533031, LOC124533109, LOC124533124, LOC124533125, LOC124533251, LOC124533280, LOC124533296, FASN1.
4) But-2-enoyl-[acyl-carrier protein] <=> Butyryl-[acp]. Butyryl-[acp] + NADP+ <=> But-2-enoyl-[acyl-carrier protein] + NADPH + H+ (R04430, EC 2.3.1.85, 1.3.1.-). Catalysed by fatty acid synthase, animal type: LOC124532760, LOC124532761, LOC124532762, LOC124532873, LOC124533031, LOC124533109, LOC124533124, LOC124533125, LOC124533251, LOC124533280, LOC124533296, FASN1; mitochondrial enoyl-[acyl-carrier protein] reductase / trans-2-enoyl-CoA reductase: LOC124536935 (124536935).
5) Butyryl-[acp] + Malonyl-[acyl-carrier protein] <=> 3-Oxohexanoyl-[acp]. Butyryl-[acp] + Malonyl-[acyl-carrier protein] <=> 3-Oxohexanoyl-[acp] + CO2 + Acyl-carrier protein (R04952, EC 2.3.1.179, 2.3.1.85). Catalysed by fatty acid synthase, animal type: LOC124532760, LOC124532761, LOC124532762, LOC124532873, LOC124533031, LOC124533109, LOC124533124, LOC124533125, LOC124533251, LOC124533280, LOC124533296, FASN1; 3-oxoacyl-[acyl-carrier-protein] synthase II: LOC124533413.
6) 3-Oxohexanoyl-[acp] <=> (3R)-3-Hydroxyhexanoyl-[acyl-carrier protein]. (3R)-3-Hydroxyhexanoyl-[acyl-carrier protein] + NADP+ <=> 3-Oxohexanoyl-[acp] + NADPH + H+ (R04953, EC 2.3.1.85). Catalysed by fatty acid synthase, animal type: LOC124532760, LOC124532761, LOC124532762, LOC124532873, LOC124533031, LOC124533109, LOC124533124, LOC124533125, LOC124533251, LOC124533280, LOC124533296, FASN1.
7) (3R)-3-Hydroxyhexanoyl-[acyl-carrier protein] <=> trans-Hex-2-enoyl-[acp]. (3R)-3-Hydroxyhexanoyl-[acyl-carrier protein] <=> trans-Hex-2-enoyl-[acp] + H2O (R04954, EC 2.3.1.85). Catalysed by fatty acid synthase, animal type: LOC124532760, LOC124532761, LOC124532762, LOC124532873, LOC124533031, LOC124533109, LOC124533124, LOC124533125, LOC124533251, LOC124533280, LOC124533296, FASN1.
8) trans-Hex-2-enoyl-[acp] <=> Hexanoyl-[acp]. Hexanoyl-[acp] + NADP+ <=> trans-Hex-2-enoyl-[acp] + NADPH + H+ (R04956, EC 2.3.1.85, 1.3.1.-). Catalysed by fatty acid synthase, animal type: LOC124532760, LOC124532761, LOC124532762, LOC124532873, LOC124533031, LOC124533109, LOC124533124, LOC124533125, LOC124533251, LOC124533280, LOC124533296, FASN1; mitochondrial enoyl-[acyl-carrier protein] reductase / trans-2-enoyl-CoA reductase: LOC124536935.
9) Hexanoyl-[acp] + Malonyl-[acyl-carrier protein] <=> 3-Oxooctanoyl-[acp]. Hexanoyl-[acp] + Malonyl-[acyl-carrier protein] <=> 3-Oxooctanoyl-[acp] + CO2 + Acyl-carrier protein (R04957, EC 2.3.1.179, 2.3.1.85). Catalysed by fatty acid synthase, animal type: LOC124532760, LOC124532761, LOC124532762, LOC124532873, LOC124533031, LOC124533109, LOC124533124, LOC124533125, LOC124533251, LOC124533280, LOC124533296, FASN1; 3-oxoacyl-[acyl-carrier-protein] synthase II: LOC124533413.
10) 3-Oxooctanoyl-[acp] <=> (3R)-3-Hydroxyoctanoyl-[acyl-carrier protein]. (3R)-3-Hydroxyoctanoyl-[acyl-carrier protein] + NADP+ <=> 3-Oxooctanoyl-[acp] + NADPH + H+ (R04536, EC 2.3.1.85). Catalysed by fatty acid synthase, animal type: LOC124532760, LOC124532761, LOC124532762, LOC124532873, LOC124533031, LOC124533109, LOC124533124, LOC124533125, LOC124533251, LOC124533280, LOC124533296, FASN1.
11) (3R)-3-Hydroxyoctanoyl-[acyl-carrier protein] <=> trans-Oct-2-enoyl-[acp]. (3R)-3-Hydroxyoctanoyl-[acyl-carrier protein] <=> trans-Oct-2-enoyl-[acp] + H2O (R04537, EC 2.3.1.85). Catalysed by fatty acid synthase, animal type: LOC124532760, LOC124532761, LOC124532762, LOC124532873, LOC124533031, LOC124533109, LOC124533124, LOC124533125, LOC124533251, LOC124533280, LOC124533296, FASN1.
12) trans-Oct-2-enoyl-[acp] <=> Octanoyl-[acp]. Octanoyl-[acp] + NADP+ <=> trans-Oct-2-enoyl-[acp] + NADPH + H+ (R04959, EC 2.3.1.85, 1.3.1.-). Catalysed by fatty acid synthase, animal type: LOC124532760, LOC124532761, LOC124532762, LOC124532873, LOC124533031, LOC124533109, LOC124533124, LOC124533125, LOC124533251, LOC124533280, LOC124533296, FASN1; mitochondrial enoyl-[acyl-carrier protein] reductase / trans-2-enoyl-CoA reductase: LOC124536935.
13) Octanoyl-[acp] + Malonyl-[acyl-carrier protein] <=> 3-Oxodecanoyl-[acp]. Octanoyl-[acp] + Malonyl-[acyl-carrier protein] <=> 3-Oxodecanoyl-[acp] + CO2 + Acyl-carrier protein (R04960, EC 2.3.1.179, 2.3.1.85). Catalysed by fatty acid synthase, animal type: LOC124532760, LOC124532761, LOC124532762, LOC124532873, LOC124533031, LOC124533109, LOC124533124, LOC124533125, LOC124533251, LOC124533280, LOC124533296, FASN1; 3-oxoacyl-[acyl-carrier-protein] synthase II: LOC124533413.
14) 3-Oxodecanoyl-[acp] <=> (3R)-3-Hydroxydecanoyl-[acyl-carrier protein]. (3R)-3-Hydroxydecanoyl-[acyl-carrier protein] + NADP+ <=> 3-Oxodecanoyl-[acp] + NADPH (R04534, EC 2.3.1.85). Catalysed by fatty acid synthase, animal type: LOC124532760, LOC124532761, LOC124532762, LOC124532873, LOC124533031, LOC124533109, LOC124533124, LOC124533125, LOC124533251, LOC124533280, LOC124533296, FASN1.
15) (3R)-3-Hydroxydecanoyl-[acyl-carrier protein] <=> trans-Dec-2-enoyl-[acp]. (3R)-3-Hydroxydecanoyl-[acyl-carrier protein] <=> trans-Dec-2-enoyl-[acp] + H2O (R04535, EC 2.3.1.85). Catalysed by fatty acid synthase, animal type: LOC124532760, LOC124532761, LOC124532762, LOC124532873, LOC124533031, LOC124533109, LOC124533124, LOC124533125, LOC124533251, LOC124533280, LOC124533296, FASN1.
16) trans-Dec-2-enoyl-[acp] <=> Decanoyl-[acp]. Decanoyl-[acp] + NADP+ <=> trans-Dec-2-enoyl-[acp] + NADPH + H+ (R04962, EC 2.3.1.85, 1.3.1.-). Catalysed by fatty acid synthase, animal type: LOC124532760, LOC124532761, LOC124532762, LOC124532873, LOC124533031, LOC124533109, LOC124533124, LOC124533125, LOC124533251, LOC124533280, LOC124533296, FASN1; mitochondrial enoyl-[acyl-carrier protein] reductase / trans-2-enoyl-CoA reductase: LOC124536935.
17) Decanoyl-[acp] + Malonyl-[acyl-carrier protein] <=> 3-Oxododecanoyl-[acp]. Decanoyl-[acp] + Malonyl-[acyl-carrier protein] <=> 3-Oxododecanoyl-[acp] + CO2 + Acyl-carrier protein (R04963, EC 2.3.1.179, 2.3.1.85). Catalysed by fatty acid synthase, animal type: LOC124532760, LOC124532761, LOC124532762, LOC124532873, LOC124533031, LOC124533109, LOC124533124, LOC124533125, LOC124533251, LOC124533280, LOC124533296, FASN1; 3-oxoacyl-[acyl-carrier-protein] synthase II: LOC124533413.
18) 3-Oxododecanoyl-[acp] <=> (3R)-3-Hydroxydodecanoyl-[acyl-carrier protein]. (3R)-3-Hydroxydodecanoyl-[acyl-carrier protein] + NADP+ <=> 3-Oxododecanoyl-[acp] + NADPH + H+ (R04964, EC 2.3.1.85). Catalysed by fatty acid synthase, animal type: LOC124532760, LOC124532761, LOC124532762, LOC124532873, LOC124533031, LOC124533109, LOC124533124, LOC124533125, LOC124533251, LOC124533280, LOC124533296, FASN1.
19) (3R)-3-Hydroxydodecanoyl-[acyl-carrier protein] <=> trans-Dodec-2-enoyl-[acp]. (3R)-3-Hydroxydodecanoyl-[acyl-carrier protein] <=> trans-Dodec-2-enoyl-[acp] + H2O (R04965, EC 2.3.1.85). Catalysed by fatty acid synthase, animal type: LOC124532760, LOC124532761, LOC124532762, LOC124532873, LOC124533031, LOC124533109, LOC124533124, LOC124533125, LOC124533251, LOC124533280, LOC124533296, FASN1.
20) trans-Dodec-2-enoyl-[acp] <=> Dodecanoyl-[acyl-carrier protein]. Dodecanoyl-[acyl-carrier protein] + NADP+ <=> trans-Dodec-2-enoyl-[acp] + NADPH + H+ (R04725, EC 2.3.1.85, 1.3.1.-). Catalysed by fatty acid synthase, animal type: LOC124532760, LOC124532761, LOC124532762, LOC124532873, LOC124533031, LOC124533109, LOC124533124, LOC124533125, LOC124533251, LOC124533280, LOC124533296, FASN1; mitochondrial enoyl-[acyl-carrier protein] reductase / trans-2-enoyl-CoA reductase: LOC124536935.
21) Dodecanoyl-[acyl-carrier protein] + Malonyl-[acyl-carrier protein] <=> 3-Oxotetradecanoyl-[acp]. Dodecanoyl-[acyl-carrier protein] + Malonyl-[acyl-carrier protein] <=> 3-Oxotetradecanoyl-[acp] + CO2 + Acyl-carrier protein (R04726, EC 2.3.1.179, 2.3.1.85). Catalysed by fatty acid synthase, animal type: LOC124532760, LOC124532761, LOC124532762, LOC124532873, LOC124533031, LOC124533109, LOC124533124, LOC124533125, LOC124533251, LOC124533280, LOC124533296, FASN1; 3-oxoacyl-[acyl-carrier-protein] synthase II: LOC124533413.
22) 3-Oxotetradecanoyl-[acp] <=> (3R)-3-Hydroxytetradecanoyl-[acyl-carrier protein]. (3R)-3-Hydroxytetradecanoyl-[acyl-carrier protein] + NADP+ <=> 3-Oxotetradecanoyl-[acp] + NADPH + H+ (R04566, EC 2.3.1.85). Catalysed by fatty acid synthase, animal type: LOC124532760, LOC124532761, LOC124532762, LOC124532873, LOC124533031, LOC124533109, LOC124533124, LOC124533125, LOC124533251, LOC124533280, LOC124533296, FASN1.
23) (3R)-3-Hydroxytetradecanoyl-[acyl-carrier protein] <=> trans-Tetradec-2-enoyl-[acp]. (3R)-3-Hydroxytetradecanoyl-[acyl-carrier protein] <=> trans-Tetradec-2-enoyl-[acp] + H2O (R04568, EC 2.3.1.85). Catalysed by fatty acid synthase, animal type: LOC124532760, LOC124532761, LOC124532762, LOC124532873, LOC124533031, LOC124533109, LOC124533124, LOC124533125, LOC124533251, LOC124533280, LOC124533296, FASN1.
24) trans-Tetradec-2-enoyl-[acp] <=> Tetradecanoyl-[acp]. Tetradecanoyl-[acp] + NADP+ <=> trans-Tetradec-2-enoyl-[acp] + NADPH + H+ (R04967, EC 2.3.1.85, 1.3.1.-). Catalysed by fatty acid synthase, animal type: LOC124532760, LOC124532761, LOC124532762, LOC124532873, LOC124533031, LOC124533109, LOC124533124, LOC124533125, LOC124533251, LOC124533280, LOC124533296, FASN1; mitochondrial enoyl-[acyl-carrier protein] reductase / trans-2-enoyl-CoA reductase: LOC124536935.
25) Tetradecanoyl-[acp] + Malonyl-[acyl-carrier protein] <=> 3-Oxohexadecanoyl-[acp]. Tetradecanoyl-[acp] + Malonyl-[acyl-carrier protein] <=> 3-Oxohexadecanoyl-[acp] + CO2 + Acyl-carrier protein (R04968, EC 2.3.1.179, 2.3.1.85). Catalysed by fatty acid synthase, animal type: LOC124532760, LOC124532761, LOC124532762, LOC124532873, LOC124533031, LOC124533109, LOC124533124, LOC124533125, LOC124533251, LOC124533280, LOC124533296, FASN1; 3-oxoacyl-[acyl-carrier-protein] synthase II: LOC124533413.
26) 3-Oxohexadecanoyl-[acp] <=> (3R)-3-Hydroxypalmitoyl-[acyl-carrier protein]. (3R)-3-Hydroxypalmitoyl-[acyl-carrier protein] + NADP+ <=> 3-Oxohexadecanoyl-[acp] + NADPH + H+ (R04543, EC 2.3.1.85). Catalysed by fatty acid synthase, animal type: LOC124532760, LOC124532761, LOC124532762, LOC124532873, LOC124533031, LOC124533109, LOC124533124, LOC124533125, LOC124533251, LOC124533280, LOC124533296, FASN1.
27) (3R)-3-Hydroxypalmitoyl-[acyl-carrier protein] <=> trans-Hexadec-2-enoyl-[acp]. (3R)-3-Hydroxypalmitoyl-[acyl-carrier protein] <=> trans-Hexadec-2-enoyl-[acp] + H2O (R04544, EC 2.3.1.85). Catalysed by fatty acid synthase, animal type: LOC124532760, LOC124532761, LOC124532762, LOC124532873, LOC124533031, LOC124533109, LOC124533124, LOC124533125, LOC124533251, LOC124533280, LOC124533296, FASN1.
28) trans-Hexadec-2-enoyl-[acp] <=> Hexadecanoyl-[acp]. Hexadecanoyl-[acp] + NADP+ <=> trans-Hexadec-2-enoyl-[acp] + NADPH + H+ (R04970, EC 2.3.1.85, 1.3.1.-). Catalysed by fatty acid synthase, animal type: LOC124532760, LOC124532761, LOC124532762, LOC124532873, LOC124533031, LOC124533109, LOC124533124, LOC124533125, LOC124533251, LOC124533280, LOC124533296, FASN1; mitochondrial enoyl-[acyl-carrier protein] reductase / trans-2-enoyl-CoA reductase: LOC124536935.

[beta-Oxidation (module M00087, complete in this genome)]
1) Palmitoyl-CoA <=> trans-Hexadec-2-enoyl-CoA. Palmitoyl-CoA + FAD <=> trans-Hexadec-2-enoyl-CoA + FADH2 (R01279, EC 1.3.3.6, 1.3.8.7, 1.3.8.9). Catalysed by acyl-CoA oxidase: LOC124530385 (124530385), LOC124530821 (124530821), LOC124532860 (124532860), LOC124532895 (124532895), LOC124533540 (124533540), Acox3 (124533698), LOC124533827 (124533827); acyl-CoA dehydrogenase: Mcad (124542922); very long chain acyl-CoA dehydrogenase: Acadvl (124543694).
2) trans-Hexadec-2-enoyl-CoA <=> (S)-3-Hydroxyhexadecanoyl-CoA. (S)-3-Hydroxyhexadecanoyl-CoA <=> trans-Hexadec-2-enoyl-CoA + H2O (R04738, EC 4.2.1.17). Catalysed by enoyl-CoA hydratase: Echs1 (124529892); enoyl-CoA hydratase / long-chain 3-hydroxyacyl-CoA dehydrogenase: Mtpalpha (124531024).
3) (S)-3-Hydroxyhexadecanoyl-CoA <=> 3-Oxopalmitoyl-CoA. (S)-3-Hydroxyhexadecanoyl-CoA + NAD+ <=> 3-Oxopalmitoyl-CoA + NADH + H+ (R04737, EC 1.1.1.211, 1.1.1.35). Catalysed by 3-hydroxyacyl-CoA dehydrogenase: 3HCD (124536924), 124537107; enoyl-CoA hydratase / long-chain 3-hydroxyacyl-CoA dehydrogenase: Mtpalpha.
4) 3-Oxopalmitoyl-CoA <=> Tetradecanoyl-CoA + Acetyl-CoA. Tetradecanoyl-CoA + Acetyl-CoA <=> CoA + 3-Oxopalmitoyl-CoA (R03991, EC 2.3.1.16). Catalysed by acetyl-CoA acyltransferase 2: LOC124537495 (124537495), yip2 (124537496), LOC124537498 (124537498); acetyl-CoA acyltransferase: Mtpbeta (124540134).
5) Tetradecanoyl-CoA <=> trans-Tetradec-2-enoyl-CoA. Tetradecanoyl-CoA + FAD <=> trans-Tetradec-2-enoyl-CoA + FADH2 (R03990, EC 1.3.3.6, 1.3.8.7, 1.3.8.9). Catalysed by acyl-CoA oxidase: LOC124530385, LOC124530821, LOC124532860, LOC124532895, LOC124533540, Acox3, LOC124533827; acyl-CoA dehydrogenase: Mcad; very long chain acyl-CoA dehydrogenase: Acadvl.
6) trans-Tetradec-2-enoyl-CoA <=> (S)-3-Hydroxytetradecanoyl-CoA. (S)-3-Hydroxytetradecanoyl-CoA <=> trans-Tetradec-2-enoyl-CoA + H2O (R04740, EC 4.2.1.17). Catalysed by enoyl-CoA hydratase: Echs1; enoyl-CoA hydratase / long-chain 3-hydroxyacyl-CoA dehydrogenase: Mtpalpha.
7) (S)-3-Hydroxytetradecanoyl-CoA <=> 3-Oxotetradecanoyl-CoA. (S)-3-Hydroxytetradecanoyl-CoA + NAD+ <=> 3-Oxotetradecanoyl-CoA + NADH (R04739, EC 1.1.1.211, 1.1.1.35). Catalysed by 3-hydroxyacyl-CoA dehydrogenase: 3HCD, 124537107; enoyl-CoA hydratase / long-chain 3-hydroxyacyl-CoA dehydrogenase: Mtpalpha.
8) 3-Oxotetradecanoyl-CoA <=> Lauroyl-CoA + Acetyl-CoA. Lauroyl-CoA + Acetyl-CoA <=> CoA + 3-Oxotetradecanoyl-CoA (R03858, EC 2.3.1.16). Catalysed by acetyl-CoA acyltransferase 2: LOC124537495, yip2, LOC124537498; acetyl-CoA acyltransferase: Mtpbeta.
9) Lauroyl-CoA <=> 2-trans-Dodecenoyl-CoA. Lauroyl-CoA + FAD <=> 2-trans-Dodecenoyl-CoA + FADH2 (R03857, EC 1.3.3.6, 1.3.8.7). Catalysed by acyl-CoA oxidase: LOC124530385, LOC124530821, LOC124532860, LOC124532895, LOC124533540, Acox3, LOC124533827; acyl-CoA dehydrogenase: Mcad.
10) 2-trans-Dodecenoyl-CoA <=> (S)-3-Hydroxydodecanoyl-CoA. (S)-3-Hydroxydodecanoyl-CoA <=> 2-trans-Dodecenoyl-CoA + H2O (R04170, EC 4.2.1.17). Catalysed by enoyl-CoA hydratase: Echs1; enoyl-CoA hydratase / long-chain 3-hydroxyacyl-CoA dehydrogenase: Mtpalpha.
11) (S)-3-Hydroxydodecanoyl-CoA <=> 3-Oxododecanoyl-CoA. (S)-3-Hydroxydodecanoyl-CoA + NAD+ <=> 3-Oxododecanoyl-CoA + NADH + H+ (R04741, EC 1.1.1.211, 1.1.1.35). Catalysed by 3-hydroxyacyl-CoA dehydrogenase: 3HCD, 124537107; enoyl-CoA hydratase / long-chain 3-hydroxyacyl-CoA dehydrogenase: Mtpalpha.
12) 3-Oxododecanoyl-CoA <=> Decanoyl-CoA + Acetyl-CoA. Decanoyl-CoA + Acetyl-CoA <=> CoA + 3-Oxododecanoyl-CoA (R04742, EC 2.3.1.16). Catalysed by acetyl-CoA acyltransferase 2: LOC124537495, yip2, LOC124537498; acetyl-CoA acyltransferase: Mtpbeta.
13) Decanoyl-CoA <=> trans-Dec-2-enoyl-CoA. Decanoyl-CoA + FAD <=> trans-Dec-2-enoyl-CoA + FADH2 (R04754, EC 1.3.3.6, 1.3.8.7). Catalysed by acyl-CoA oxidase: LOC124530385, LOC124530821, LOC124532860, LOC124532895, LOC124533540, Acox3, LOC124533827; acyl-CoA dehydrogenase: Mcad.
14) trans-Dec-2-enoyl-CoA <=> (S)-Hydroxydecanoyl-CoA. (S)-Hydroxydecanoyl-CoA <=> trans-Dec-2-enoyl-CoA + H2O (R04744, EC 4.2.1.17). Catalysed by enoyl-CoA hydratase: Echs1; enoyl-CoA hydratase / long-chain 3-hydroxyacyl-CoA dehydrogenase: Mtpalpha.
15) (S)-Hydroxydecanoyl-CoA <=> 3-Oxodecanoyl-CoA. (S)-Hydroxydecanoyl-CoA + NAD+ <=> 3-Oxodecanoyl-CoA + NADH + H+ (R04743, EC 1.1.1.211, 1.1.1.35). Catalysed by 3-hydroxyacyl-CoA dehydrogenase: 3HCD, 124537107; enoyl-CoA hydratase / long-chain 3-hydroxyacyl-CoA dehydrogenase: Mtpalpha.
16) 3-Oxodecanoyl-CoA <=> Octanoyl-CoA + Acetyl-CoA. Octanoyl-CoA + Acetyl-CoA <=> CoA + 3-Oxodecanoyl-CoA (R03778, EC 2.3.1.16). Catalysed by acetyl-CoA acyltransferase 2: LOC124537495, yip2, LOC124537498; acetyl-CoA acyltransferase: Mtpbeta.
17) Octanoyl-CoA <=> trans-Oct-2-enoyl-CoA. Octanoyl-CoA + FAD <=> trans-Oct-2-enoyl-CoA + FADH2 (R03777, EC 1.3.3.6, 1.3.8.7). Catalysed by acyl-CoA oxidase: LOC124530385, LOC124530821, LOC124532860, LOC124532895, LOC124533540, Acox3, LOC124533827; acyl-CoA dehydrogenase: Mcad.
18) trans-Oct-2-enoyl-CoA <=> (S)-3-Hydroxyoctanoyl-CoA. (S)-3-Hydroxyoctanoyl-CoA <=> trans-Oct-2-enoyl-CoA + H2O (R04746, EC 4.2.1.17). Catalysed by enoyl-CoA hydratase: Echs1; enoyl-CoA hydratase / long-chain 3-hydroxyacyl-CoA dehydrogenase: Mtpalpha.
19) (S)-3-Hydroxyoctanoyl-CoA <=> 3-Oxooctanoyl-CoA. (S)-3-Hydroxyoctanoyl-CoA + NAD+ <=> 3-Oxooctanoyl-CoA + NADH + H+ (R04745, EC 1.1.1.211, 1.1.1.35). Catalysed by 3-hydroxyacyl-CoA dehydrogenase: 3HCD, 124537107; enoyl-CoA hydratase / long-chain 3-hydroxyacyl-CoA dehydrogenase: Mtpalpha.
20) 3-Oxooctanoyl-CoA <=> Hexanoyl-CoA + Acetyl-CoA. Hexanoyl-CoA + Acetyl-CoA <=> CoA + 3-Oxooctanoyl-CoA (R04747, EC 2.3.1.16). Catalysed by acetyl-CoA acyltransferase 2: LOC124537495, yip2, LOC124537498; acetyl-CoA acyltransferase: Mtpbeta.
21) Hexanoyl-CoA <=> trans-Hex-2-enoyl-CoA. Hexanoyl-CoA + FAD <=> trans-Hex-2-enoyl-CoA + FADH2 (R04751, EC 1.3.3.6, 1.3.8.1, 1.3.8.5, 1.3.8.7). Catalysed by acyl-CoA oxidase: LOC124530385, LOC124530821, LOC124532860, LOC124532895, LOC124533540, Acox3, LOC124533827; butyryl-CoA dehydrogenase: Arc42 (124532885); acyl-CoA dehydrogenase: Mcad; short-chain 2-methylacyl-CoA dehydrogenase: Acade (124543494).
22) trans-Hex-2-enoyl-CoA <=> (S)-Hydroxyhexanoyl-CoA. (S)-Hydroxyhexanoyl-CoA <=> trans-Hex-2-enoyl-CoA + H2O (R04749, EC 4.2.1.17). Catalysed by enoyl-CoA hydratase: Echs1; enoyl-CoA hydratase / long-chain 3-hydroxyacyl-CoA dehydrogenase: Mtpalpha.
23) (S)-Hydroxyhexanoyl-CoA <=> 3-Oxohexanoyl-CoA. (S)-Hydroxyhexanoyl-CoA + NAD+ <=> 3-Oxohexanoyl-CoA + NADH + H+ (R04748, EC 1.1.1.211, 1.1.1.35). Catalysed by 3-hydroxyacyl-CoA dehydrogenase: 3HCD, 124537107; enoyl-CoA hydratase / long-chain 3-hydroxyacyl-CoA dehydrogenase: Mtpalpha.
24) 3-Oxohexanoyl-CoA <=> Butanoyl-CoA + Acetyl-CoA. Acetyl-CoA + Butanoyl-CoA <=> CoA + 3-Oxohexanoyl-CoA (R01177, EC 2.3.1.16, 2.3.1.9). Catalysed by acetyl-CoA C-acetyltransferase: Acat1 (124543752); acetyl-CoA acyltransferase 2: LOC124537495, yip2, LOC124537498; acetyl-CoA acyltransferase: Mtpbeta.
25) Butanoyl-CoA <=> Crotonoyl-CoA. Butanoyl-CoA + FAD <=> FADH2 + Crotonoyl-CoA (R01175, EC 1.3.3.6, 1.3.8.1, 1.3.8.7). Catalysed by acyl-CoA oxidase: LOC124530385, LOC124530821, LOC124532860, LOC124532895, LOC124533540, Acox3, LOC124533827; butyryl-CoA dehydrogenase: Arc42; acyl-CoA dehydrogenase: Mcad; short-chain 2-methylacyl-CoA dehydrogenase: Acade.
26) Crotonoyl-CoA <=> (S)-3-Hydroxybutanoyl-CoA. (S)-3-Hydroxybutanoyl-CoA <=> Crotonoyl-CoA + H2O (R03026, EC 4.2.1.17). Catalysed by enoyl-CoA hydratase: Echs1; enoyl-CoA hydratase / long-chain 3-hydroxyacyl-CoA dehydrogenase: Mtpalpha.
27) (S)-3-Hydroxybutanoyl-CoA <=> Acetoacetyl-CoA. (S)-3-Hydroxybutanoyl-CoA + NAD+ <=> Acetoacetyl-CoA + NADH + H+ (R01975, EC 1.1.1.35). Catalysed by 3-hydroxyacyl-CoA dehydrogenase: 3HCD, 124537107.
28) Acetoacetyl-CoA <=> Acetyl-CoA. 2 Acetyl-CoA <=> CoA + Acetoacetyl-CoA (R00238, EC 2.3.1.16, 2.3.1.9). Catalysed by acetyl-CoA C-acetyltransferase: Acat1; acetyl-CoA acyltransferase 2: LOC124537495, yip2, LOC124537498; acetyl-CoA acyltransferase: Mtpbeta.

[Fatty acid elongation in mitochondria (module M00085, complete in this genome)]
1) Acyl-CoA + Acetyl-CoA => 3-Oxoacyl-CoA. Acyl-CoA + Acetyl-CoA <=> CoA + 3-Oxoacyl-CoA (R00391, EC 2.3.1.16). Catalysed by acetyl-CoA acyltransferase 2: LOC124537495, yip2, LOC124537498; acetyl-CoA acyltransferase: Mtpbeta.
2) 3-Oxoacyl-CoA => (3S)-3-Hydroxyacyl-CoA. (3S)-3-Hydroxyacyl-CoA + NAD+ <=> 3-Oxoacyl-CoA + NADH + H+ (R01778, EC 1.1.1.211, 1.1.1.35). Catalysed by 3-hydroxyacyl-CoA dehydrogenase: 3HCD, 124537107; enoyl-CoA hydratase / long-chain 3-hydroxyacyl-CoA dehydrogenase: Mtpalpha.
3) (3S)-3-Hydroxyacyl-CoA => trans-2,3-Dehydroacyl-CoA. (3S)-3-Hydroxyacyl-CoA <=> trans-2,3-Dehydroacyl-CoA + H2O (R02685, EC 4.2.1.17). Catalysed by enoyl-CoA hydratase: Echs1; enoyl-CoA hydratase / long-chain 3-hydroxyacyl-CoA dehydrogenase: Mtpalpha.
4) trans-2,3-Dehydroacyl-CoA => Acyl-CoA. Acyl-CoA + NADP+ <=> trans-2,3-Dehydroacyl-CoA + NADPH + H+ (R07162, EC 1.3.1.38). Catalysed by mitochondrial enoyl-[acyl-carrier protein] reductase / trans-2-enoyl-CoA reductase: LOC124536935.
5) From the substrate of step 1: Butanoyl-CoA + Acetyl-CoA <=> 3-Oxohexanoyl-CoA. Reaction R01177 (Acat1, LOC124537495, yip2, LOC124537498, Mtpbeta), as in step 24 of module M00087.
6) 3-Oxohexanoyl-CoA <=> (S)-Hydroxyhexanoyl-CoA. Reaction R04748 (3HCD, 124537107, Mtpalpha), as in step 23 of module M00087.
7) (S)-Hydroxyhexanoyl-CoA <=> trans-Hex-2-enoyl-CoA. Reaction R04749 (Echs1, Mtpalpha), as in step 22 of module M00087.
8) trans-Hex-2-enoyl-CoA <=> Hexanoyl-CoA. trans-Hex-2-enoyl-CoA + NADPH + H+ <=> Hexanoyl-CoA + NADP+ (R06985, EC 1.3.1.38). Catalysed by mitochondrial enoyl-[acyl-carrier protein] reductase / trans-2-enoyl-CoA reductase: LOC124536935.
9) Hexanoyl-CoA + Acetyl-CoA <=> 3-Oxooctanoyl-CoA. Reaction R04747 (LOC124537495, yip2, LOC124537498, Mtpbeta), as in step 20 of module M00087.
10) 3-Oxooctanoyl-CoA <=> (S)-3-Hydroxyoctanoyl-CoA. Reaction R04745 (3HCD, 124537107, Mtpalpha), as in step 19 of module M00087.
11) (S)-3-Hydroxyoctanoyl-CoA <=> trans-Oct-2-enoyl-CoA. Reaction R04746 (Echs1, Mtpalpha), as in step 18 of module M00087.
12) trans-Oct-2-enoyl-CoA <=> Octanoyl-CoA. Octanoyl-CoA + NADP+ <=> trans-Oct-2-enoyl-CoA + NADPH + H+ (R03776, EC 1.3.1.38). Catalysed by mitochondrial enoyl-[acyl-carrier protein] reductase / trans-2-enoyl-CoA reductase: LOC124536935.
13) Octanoyl-CoA + Acetyl-CoA <=> 3-Oxodecanoyl-CoA. Reaction R03778 (LOC124537495, yip2, LOC124537498, Mtpbeta), as in step 16 of module M00087.
14) 3-Oxodecanoyl-CoA <=> (S)-Hydroxydecanoyl-CoA. Reaction R04743 (3HCD, 124537107, Mtpalpha), as in step 15 of module M00087.
15) (S)-Hydroxydecanoyl-CoA <=> trans-Dec-2-enoyl-CoA. Reaction R04744 (Echs1, Mtpalpha), as in step 14 of module M00087.
16) trans-Dec-2-enoyl-CoA <=> Decanoyl-CoA. Decanoyl-CoA + NADP+ <=> trans-Dec-2-enoyl-CoA + NADPH + H+ (R04753, EC 1.3.1.38). Catalysed by mitochondrial enoyl-[acyl-carrier protein] reductase / trans-2-enoyl-CoA reductase: LOC124536935.
17) Decanoyl-CoA + Acetyl-CoA <=> 3-Oxododecanoyl-CoA. Reaction R04742 (LOC124537495, yip2, LOC124537498, Mtpbeta), as in step 12 of module M00087.
18) 3-Oxododecanoyl-CoA <=> (S)-3-Hydroxydodecanoyl-CoA. Reaction R04741 (3HCD, 124537107, Mtpalpha), as in step 11 of module M00087.
19) (S)-3-Hydroxydodecanoyl-CoA <=> 2-trans-Dodecenoyl-CoA. Reaction R04170 (Echs1, Mtpalpha), as in step 10 of module M00087.
20) 2-trans-Dodecenoyl-CoA <=> Lauroyl-CoA. Lauroyl-CoA + NADP+ <=> 2-trans-Dodecenoyl-CoA + NADPH + H+ (R03856, EC 1.3.1.38). Catalysed by mitochondrial enoyl-[acyl-carrier protein] reductase / trans-2-enoyl-CoA reductase: LOC124536935.
21) Lauroyl-CoA + Acetyl-CoA <=> 3-Oxotetradecanoyl-CoA. Reaction R03858 (LOC124537495, yip2, LOC124537498, Mtpbeta), as in step 8 of module M00087.
22) 3-Oxotetradecanoyl-CoA <=> (S)-3-Hydroxytetradecanoyl-CoA. Reaction R04739 (3HCD, 124537107, Mtpalpha), as in step 7 of module M00087.
23) (S)-3-Hydroxytetradecanoyl-CoA <=> trans-Tetradec-2-enoyl-CoA. Reaction R04740 (Echs1, Mtpalpha), as in step 6 of module M00087.
24) trans-Tetradec-2-enoyl-CoA <=> Tetradecanoyl-CoA. Tetradecanoyl-CoA + NADP+ <=> trans-Tetradec-2-enoyl-CoA + NADPH + H+ (R03989, EC 1.3.1.38). Catalysed by mitochondrial enoyl-[acyl-carrier protein] reductase / trans-2-enoyl-CoA reductase: LOC124536935.
25) Tetradecanoyl-CoA + Acetyl-CoA <=> 3-Oxopalmitoyl-CoA. Reaction R03991 (LOC124537495, yip2, LOC124537498, Mtpbeta), as in step 4 of module M00087.
26) 3-Oxopalmitoyl-CoA <=> (S)-3-Hydroxyhexadecanoyl-CoA. Reaction R04737 (3HCD, 124537107, Mtpalpha), as in step 3 of module M00087.
27) (S)-3-Hydroxyhexadecanoyl-CoA <=> trans-Hexadec-2-enoyl-CoA. Reaction R04738 (Echs1, Mtpalpha), as in step 2 of module M00087.
28) trans-Hexadec-2-enoyl-CoA <=> Palmitoyl-CoA. Palmitoyl-CoA + NADP+ <=> trans-Hexadec-2-enoyl-CoA + NADPH + H+ (R01278, EC 1.3.1.38). Catalysed by mitochondrial enoyl-[acyl-carrier protein] reductase / trans-2-enoyl-CoA reductase: LOC124536935.

[N-glycan precursor biosynthesis (module M00055, complete in this genome)]
1) Dolichyl phosphate <=> N-Acetyl-D-glucosaminyldiphosphodolichol. UDP-N-acetyl-alpha-D-glucosamine + Dolichyl phosphate <=> UMP + N-Acetyl-D-glucosaminyldiphosphodolichol (R05969, EC 2.7.8.15). Catalysed by UDP-N-acetylglucosamine--dolichyl-phosphate N-acetylglucosaminephosphotransferase: Alg7 (124531985).
2) N-Acetyl-D-glucosaminyldiphosphodolichol <=> N,N'-Chitobiosyldiphosphodolichol. UDP-N-acetyl-D-glucosamine + N-Acetyl-D-glucosaminyldiphosphodolichol <=> UDP + N,N'-Chitobiosyldiphosphodolichol (R05970, EC 2.4.1.141). Catalysed by beta-1,4-N-acetylglucosaminyltransferase: LOC124543109 (124543109); beta-1,4-N-acetylglucosaminyltransferase: Alg14 (124530089).
3) N,N'-Chitobiosyldiphosphodolichol <=> (GlcNAc)2 (Man)1 (PP-Dol)1. GDP-D-mannose + N,N'-Chitobiosyldiphosphodolichol <=> GDP + G00003 (R05972, EC 2.4.1.142). Catalysed by beta-1,4-mannosyltransferase: Alg1 (124536341).
4) (GlcNAc)2 (Man)1 (PP-Dol)1 <=> (GlcNAc)2 (Man)2 (PP-Dol)1. GDP-D-mannose + G00003 <=> GDP + G00004 (R05973, EC 2.4.1.132). Catalysed by alpha-1,3/alpha-1,6-mannosyltransferase: Alg2 (124538859).
5) (GlcNAc)2 (Man)2 (PP-Dol)1 <=> (GlcNAc)2 (Man)3 (PP-Dol)1. GDP-D-mannose + G00004 <=> GDP + G00005 (R06238, EC 2.4.1.257). Catalysed by alpha-1,3/alpha-1,6-mannosyltransferase: Alg2.
6) (GlcNAc)2 (Man)3 (PP-Dol)1 <=> (GlcNAc)2 (Man)4 (PP-Dol)1. G00005 + GDP-D-mannose <=> G10526 + GDP (R06127, EC 2.4.1.131). Catalysed by alpha-1,2-mannosyltransferase: Alg11 (124537854).
7) (GlcNAc)2 (Man)4 (PP-Dol)1 <=> (GlcNAc)2 (Man)5 (PP-Dol)1. G10526 + GDP-D-mannose <=> G00006 + GDP (R06128, EC 2.4.1.131). Catalysed by alpha-1,2-mannosyltransferase: Alg11.
8) (GlcNAc)2 (Man)5 (PP-Dol)1 <=> (GlcNAc)2 (Man)6 (PP-Dol)1. Dolichyl phosphate D-mannose + G00006 <=> Dolichyl phosphate + G10595 (R06258, EC 2.4.1.258). Catalysed by alpha-1,3-mannosyltransferase: Alg3 (124539679).
9) (GlcNAc)2 (Man)6 (PP-Dol)1 <=> (GlcNAc)2 (Man)7 (PP-Dol)1. Dolichyl phosphate D-mannose + G10595 <=> Dolichyl phosphate + G10596 (R06259, EC 2.4.1.259). Catalysed by alpha-1,2-mannosyltransferase: Alg9 (124541784).
10) (GlcNAc)2 (Man)7 (PP-Dol)1 <=> (GlcNAc)2 (Man)8 (PP-Dol)1. Dolichyl phosphate D-mannose + G10596 <=> Dolichyl phosphate + G10597 (R06260, EC 2.4.1.260). Catalysed by alpha-1,6-mannosyltransferase: Alg12 (124538668).
11) (GlcNAc)2 (Man)8 (PP-Dol)1 <=> (GlcNAc)2 (Man)9 (PP-Dol)1. Dolichyl phosphate D-mannose + G10597 <=> Dolichyl phosphate + G00007 (R06261, EC 2.4.1.261). Catalysed by alpha-1,2-mannosyltransferase: Alg9.
12) From the substrate of step 1: Dolichyl phosphate <=> Dolichyl beta-D-glucosyl phosphate. UDP-glucose + Dolichyl phosphate <=> UDP + Dolichyl beta-D-glucosyl phosphate (R01005, EC 2.4.1.117). Catalysed by dolichyl-phosphate beta-glucosyltransferase: wol (124544097).
13) Dolichyl beta-D-glucosyl phosphate + (GlcNAc)2 (Man)9 (PP-Dol)1 <=> (Glc)1 (GlcNAc)2 (Man)9 (PP-Dol)1. Dolichyl D-glucosyl phosphate + G00007 <=> Dolichyl phosphate + G10598 (R06262, EC 2.4.1.267). Catalysed by alpha-1,3-glucosyltransferase: gny (124532772).
14) (Glc)1 (GlcNAc)2 (Man)9 (PP-Dol)1 <=> (Glc)2 (GlcNAc)2 (Man)9 (PP-Dol)1. Dolichyl D-glucosyl phosphate + G10598 <=> Dolichyl phosphate + G10599 (R06263, EC 2.4.1.265). Catalysed by alpha-1,3-glucosyltransferase: xit (124544372).
15) (Glc)2 (GlcNAc)2 (Man)9 (PP-Dol)1 <=> (Glc)3 (GlcNAc)2 (Man)9 (PP-Dol)1. Dolichyl D-glucosyl phosphate + G10599 <=> Dolichyl phosphate + G00008 (R06264, EC 2.4.1.256). Catalysed by alpha-1,2-glucosyltransferase: Alg10 (124541618).

[Citrate cycle (TCA cycle, Krebs cycle) (module M00009, complete in this genome)]
1) Acetyl-CoA + Oxaloacetate <=> Citrate. Citrate + CoA <=> Acetyl-CoA + H2O + Oxaloacetate (R00351, EC 2.3.3.1). Catalysed by citrate synthase: kdn (124542904).
2) Citrate <=> Isocitrate. Citrate <=> cis-Aconitate + H2O (R01325, EC 4.2.1.3). Catalysed by aconitate hydratase: mAcon1 (124529652), LOC124542179 (124542179). Then: Isocitrate <=> cis-Aconitate + H2O (R01900, EC 4.2.1.3). Catalysed by aconitate hydratase: mAcon1, LOC124542179. Alternatively: Citrate <=> Isocitrate (R01324, EC 4.2.1.3). Catalysed by aconitate hydratase: mAcon1, LOC124542179.
3) Isocitrate <=> 2-Oxoglutarate. Isocitrate + NADP+ <=> Oxalosuccinate + NADPH + H+ (R01899, EC 1.1.1.42). Catalysed by isocitrate dehydrogenase: Idh (124533583), 124537665. Then: Oxalosuccinate <=> 2-Oxoglutarate + CO2 (R00268, EC 1.1.1.42). Catalysed by isocitrate dehydrogenase: Idh, 124537665. Alternatively: Isocitrate + NADP+ <=> 2-Oxoglutarate + CO2 + NADPH + H+ (R00267, EC 1.1.1.42). Catalysed by isocitrate dehydrogenase: Idh, 124537665. Alternatively: Isocitrate + NAD+ <=> 2-Oxoglutarate + CO2 + NADH + H+ (R00709, EC 1.1.1.41). Catalysed by isocitrate dehydrogenase (NAD+): Idh3a (124534593), Idh3b (124539726), Idh3g (124541974).
4) 2-Oxoglutarate + Enzyme N6-(lipoyl)lysine => [Dihydrolipoyllysine-residue succinyltransferase] S-succinyldihydrolipoyllysine. 2-Oxoglutarate + Thiamin diphosphate <=> 3-Carboxy-1-hydroxypropyl-ThPP + CO2 (R00621, EC 1.2.4.2). Catalysed by 2-oxoglutarate dehydrogenase E1 component: Nc73EF (124530285), LOC124532621 (124532621). Then: 3-Carboxy-1-hydroxypropyl-ThPP + Enzyme N6-(lipoyl)lysine <=> [Dihydrolipoyllysine-residue succinyltransferase] S-succinyldihydrolipoyllysine + Thiamin diphosphate (R03316, EC 1.2.4.2). Catalysed by 2-oxoglutarate dehydrogenase E1 component: Nc73EF, LOC124532621. Alternatively: 2-Oxoglutarate + Enzyme N6-(lipoyl)lysine <=> [Dihydrolipoyllysine-residue succinyltransferase] S-succinyldihydrolipoyllysine + CO2 (R01700, EC 1.2.4.2). Catalysed by 2-oxoglutarate dehydrogenase E1 component: Nc73EF, LOC124532621.
5) [Dihydrolipoyllysine-residue succinyltransferase] S-succinyldihydrolipoyllysine => Succinyl-CoA + Enzyme N6-(dihydrolipoyl)lysine. Succinyl-CoA + Enzyme N6-(dihydrolipoyl)lysine <=> CoA + [Dihydrolipoyllysine-residue succinyltransferase] S-succinyldihydrolipoyllysine (R02570, EC 2.3.1.61). Catalysed by 2-oxoglutarate dehydrogenase E2 component (dihydrolipoamide succinyltransferase): 124538559, 124541452.
6) Enzyme N6-(dihydrolipoyl)lysine <=> Enzyme N6-(lipoyl)lysine. Enzyme N6-(dihydrolipoyl)lysine + NAD+ <=> Enzyme N6-(lipoyl)lysine + NADH + H+ (R07618, EC 1.8.1.4). Catalysed by dihydrolipoyl dehydrogenase: DLDH (124530163).
